GCA_000024945.1 (dienerlab/2026_strain_course): biotin-carboxyl carrier protein assembly
Organism: an organism or community that the file does not name
6 reactions and 2 genes.

- Acetyl-CoA + carboxybiotin -> Malonyl-CoA + BIOT in the cytosol. Acetyl-CoA carbon-dioxide ligase (EC 2.1.3.15), no gene assigned.
- ATP + BIOT -> PPi + Biotinyl-5-AMP in the cytosol. Biotin:CoA ligase (AMP-forming) (EC 6.3.4.15), encoded by CP001820_1_507. KEGG R01074; MetaNetX MNXR96208.
- Biotinyl-5-AMP + Apo-[carboxylase] -> H+ + AMP + Holo-[carboxylase] in the cytosol. Biotinyl-5'-AMP:apo-[carboxylase] ligase (AMP-forming) (EC 6.3.4.15), encoded by CP001820_1_507. KEGG R05145; MetaNetX MNXR109352.
- ATP + H2CO3 + Holo-[carboxylase] -> Phosphate + H+ + ADP + Carboxybiotin-carboxyl-carrier protein in the cytosol. biotin-carboxyl-carrier-protein:carbon-dioxide ligase (ADP-forming) (EC 6.3.4.14), encoded by CP001820_1_753. KEGG R04385; MetaNetX MNXR96330.
- Acetyl-CoA + Carboxybiotin-carboxyl-carrier protein -> Malonyl-CoA + Holo-[carboxylase] in the cytosol. Acetyl-CoA:carbon-dioxide ligase (ADP-forming) (EC 2.1.3.15), no gene assigned. KEGG R04386; MetaNetX MNXR95220.
- ATP + BIOT + Apo-[acetyl-CoA carboxylase] -> PPi + H+ + AMP + Holo-[acetyl-CoA carboxylase] in the cytosol. Biotin:apo-[acetyl-CoA:carbondioxide ligase (ADP-forming)] ligase (AMP-forming) (EC 6.3.4.15), encoded by CP001820_1_507. KEGG R04562; MetaNetX MNXR108967.